pyrimidine deoxyribonucleotides de novo biosynthesis I in an organism or community that the file does not name
Subsystem of ER (cumbof/muODE), a genome-scale metabolic model of an organism or community that the file does not name. It holds 31 reactions and 9 genes.

reaction | equation | compartment | EC | gene rule | PMID
ATP phosphohydrolase (protein-secreting) | H2O + ATP -> Phosphate + H+ + ADP | cytosol | 7.1.2.2 | CP001107_1_109 or CP001107_1_2571 or CP001107_1_1923 or CP001107_1_2027 or CP001107_1_2188 | -
NAD+ phosphohydrolase | H2O + NAD -> 2 H+ + AMP + Nicotinamide ribonucleotide | cytosol | 3.6.1.23, 3.6.1.9 | CP001107_1_2920 | -
ATP:2'-deoxy-5-hydroxymethylcytidine-5'-diphosphate phosphotransferase | ATP + 2'-Deoxy-5-hydroxymethylcytidine-5'-diphosphate <-> ADP + 2'-Deoxy-5-hydroxymethylcytidine-5'-triphosphate | cytosol | 2.7.4.6 | CP001107_1_380 | -
ATP:UDP phosphotransferase | ATP + UDP <-> ADP + UTP | cytosol | 2.7.4.6 | CP001107_1_380 | -
Uridine triphosphate pyrophosphohydrolase | H2O + UTP -> PPi + 2 H+ + UMP | cytosol | 3.6.1.23, 3.6.1.9 | CP001107_1_2920 | -
FAD nucleotidohydrolase | H2O + FAD -> 2 H+ + AMP + FMN | cytosol | 3.6.1.23, 3.6.1.9 | CP001107_1_2920 | -
TMDSf | 5-10-Methylenetetrahydrofolate + dUMP + FMNH2 <-> H+ + FMN + Tetrahydrofolate + dTMP | cytosol | 2.1.1.45 | CP001107_1_1082 | -
UDP-glucose glucophosphohydrolase | H2O + UDP-glucose -> 2 H+ + UMP + Glucose-1-phosphate | cytosol | 3.6.1.23, 3.6.1.9 | CP001107_1_2920 | -
ATP:GDP phosphotransferase | ATP + GDP <-> ADP + GTP | cytosol | 2.7.4.6 | CP001107_1_380 | -
ATP:nucleoside-diphosphate phosphotransferase | ATP + NDP <-> ADP + NTP | cytosol | 2.7.4.6 | CP001107_1_380 | -
GTP diphosphohydrolase (diphosphate-forming) | H2O + GTP -> PPi + 2 H+ + GMP | cytosol | 3.6.1.23, 3.6.1.9 | CP001107_1_2920 | -
3'-phosphoadenylyl-sulfate sulfohydrolase | H2O + 3-phosphoadenylylsulfate -> 2 H+ + Adenosine 3-5-bisphosphate + Sulfate | cytosol | 3.6.1.23, 3.6.1.9 | CP001107_1_2920 | -
ATP:CDP phosphotransferase | ATP + CDP <-> ADP + CTP | cytosol | 2.7.4.6 | CP001107_1_380 | -
ATP:IDP phosphotransferase | ATP + IDP <-> ADP + ITP | cytosol | 2.7.4.6 | CP001107_1_380 | -
Inosine 5'-triphosphate pyrophosphohydrolase | H2O + ITP -> PPi + 2 H+ + IMP | cytosol | 3.6.1.23, 3.6.1.9 | CP001107_1_2920 | -
ATP:dADP phosphotransferase | ATP + dADP <-> ADP + dATP | cytosol | 2.7.4.6 | CP001107_1_380 | -
ATP:dGDP phosphotransferase | ATP + dGDP <-> ADP + dGTP | cytosol | 2.7.4.6 | CP001107_1_380 | -
2'-Deoxyguanosine 5'-triphosphate diphosphohydrolase | H2O + dGTP -> PPi + 2 H+ + dGMP | cytosol | 3.6.1.23, 3.6.1.9 | CP001107_1_2920 | -
ATP:dTDP phosphotransferase | ATP + dTDP <-> ADP + TTP | cytosol | 2.7.4.6 | CP001107_1_380 | -
ATP:dCDP phosphotransferase | ATP + dCDP <-> ADP + dCTP | cytosol | 2.7.4.6 | CP001107_1_380 | -
ATP:dUDP phosphotransferase | ATP + dUDP <-> ADP + dUTP | cytosol | 2.7.4.6 | CP001107_1_380 | -
dUTP nucleotidohydrolase | H2O + dUTP -> PPi + 2 H+ + dUMP | cytosol | 3.6.1.23, 3.6.1.9 | CP001107_1_2920 | -
5,10-Methylenetetrahydrofolate:dUMP C-methyltransferase | 5-10-Methylenetetrahydrofolate + dUMP -> Dihydrofolate + dTMP | cytosol | 2.1.1.45 | CP001107_1_1082 | -
XTP pyrophosphohydrolase | H2O + XTP -> PPi + 2 H+ + XMP | cytosol | 3.6.1.23, 3.6.1.9 | CP001107_1_2920 | -
Deamino-NAD+ nucleotidohydrolase | H2O + Deamido-NAD -> 2 H+ + AMP + Nicotinate ribonucleotide | cytosol | 3.6.1.23, 3.6.1.9 | CP001107_1_2920 | -
Dephospho-CoA nucleotidohydrolase | H2O + Dephospho-CoA -> 2 H+ + AMP + Phosphopantetheine | cytosol | 3.6.1.23, 3.6.1.9 | CP001107_1_2920 | -
ATP:dIDP phosphotransferase | ATP + dIDP <-> ADP + dITP | cytosol | 2.7.4.6 | CP001107_1_380 | -
2'-Deoxyinosine-5'-triphosphate pyrophosphohydrolase | H2O + dITP -> PPi + 2 H+ + dIMP | cytosol | 3.6.1.23, 3.6.1.9 | CP001107_1_2920 | -
Dinucleotide nucleotidohydrolase | H2O + Dinucleotide -> 2 Mononucleotide | cytosol | 3.6.1.23, 3.6.1.9 | CP001107_1_2920 | -
ATP:deoxynucleoside-phosphate phosphotransferase | ATP + Deoxynucleoside phosphate <-> ADP + Deoxynucleoside diphosphate | cytosol | 2.7.4.25, 2.7.4.14, 2.7.4.13 | CP001107_1_1421 | -
inosine triphosphate pyrophosphatase | H2O + 6-Thioinosine-5'-triphosphate -> PPi + H+ + 6-Thioinosine 5'-monophosphate | cytosol | 3.6.1.23, 3.6.1.9 | CP001107_1_2920 | -